A KEGG organism pathway
Organism: Arthrobacter sp. OVS8 (Prokaryotes > Bacteria > Bacillati > Actinomycetota)
Derived from the reference map by orthology, which does not show that the pathway is active here.
Only part of this genome's gene assignments is listed here.

## Genes
- cydB (PJ267_05705): cytochrome bd ubiquinol oxidase subunit II [K00426; EC 7.1.1.7]
- wecB (PJ267_01170): UDP-N-acetylglucosamine 2-epimerase (non-hydrolysing) [K01791; EC 5.1.3.14]
- dnaA (PJ267_14295): chromosomal replication initiator protein [K02313]
- uraH (PJ267_16725): 5-hydroxyisourate hydrolase [K07127; EC 3.5.2.17]

This pathway is Two-component system - Arthrobacter sp. OVS8.
KEGG pathway arto02020
Class: Environmental Information Processing > Signal transduction
